# Microbial metabolism in diverse environments - Olea europaea var. sylvestris (wild olive) (part 2 of 2)
KEGG pathway oeu01120
Organism: Olea europaea var. sylvestris (wild olive) (Eukaryotes > Plants > Eudicots > Olive family)
Genes are placed on KEGG's reference pathway by orthology. The organism may not use every step.

Further reactions:
  L-Glutamyl-tRNA(Glu) <=> (S)-4-Amino-5-oxopentanoate. L-Glutamyl-tRNA(Glu) + NADPH + H+ <=> (S)-4-Amino-5-oxopentanoate + tRNA(Glu) + NADP+ (R04109, EC 1.2.1.70). Catalysed by glutamyl-tRNA reductase: 111384017, 111384904, 111393088, 111410189, 111412572.
  (S)-4-Amino-5-oxopentanoate <=> 5-Aminolevulinate. 5-Aminolevulinate <=> (S)-4-Amino-5-oxopentanoate (R02272, EC 5.4.3.8). Catalysed by glutamate-1-semialdehyde 2,1-aminomutase: 111385406.
  5-Aminolevulinate <=> Porphobilinogen. 2 5-Aminolevulinate <=> Porphobilinogen + 2 H2O (R00036, EC 4.2.1.24). Catalysed by porphobilinogen synthase: 111381849.
  Porphobilinogen <=> Hydroxymethylbilane. 4 Porphobilinogen + H2O <=> Hydroxymethylbilane + 4 Ammonia (R00084, EC 2.5.1.61). Catalysed by hydroxymethylbilane synthase: 111372990, 111407117.
  Hydroxymethylbilane <=> Uroporphyrinogen III. Hydroxymethylbilane <=> Uroporphyrinogen III + H2O (R03165, EC 4.2.1.75). Catalysed by uroporphyrinogen-III synthase: 111374216.
  Uroporphyrinogen III <=> Precorrin 2. 2 S-Adenosyl-L-methionine + Uroporphyrinogen III <=> 2 S-Adenosyl-L-homocysteine + Precorrin 2 (R03194, EC 2.1.1.107). Catalysed by uroporphyrin-III C-methyltransferase: 111386639, 111410131.
  Isocitrate <=> Glyoxylate. Isocitrate <=> Succinate + Glyoxylate (R00479, EC 4.1.3.1). Catalysed by isocitrate/methylisocitrate lyase: 111368506.
  Isocitrate <=> 2-Oxoglutarate. Isocitrate + NAD+ <=> 2-Oxoglutarate + CO2 + NADH + H+ (R00709, EC 1.1.1.41). Catalysed by isocitrate dehydrogenase (NAD+): 111379282, 111381901, 111399926, 111402008.
  3-Phospho-D-glycerate <=> 3-Phosphonooxypyruvate. 3-Phospho-D-glycerate + NAD+ <=> 3-Phosphonooxypyruvate + NADH + H+ (R01513, EC 1.1.1.95). Catalysed by D-3-phosphoglycerate dehydrogenase / 2-oxoglutarate reductase: 111376631, 111377041, 111386361, 111406865, 111411991.
  D-Glyceraldehyde 3-phosphate <=> 3-Phospho-D-glycerate. D-Glyceraldehyde 3-phosphate + NADP+ + H2O <=> 3-Phospho-D-glycerate + NADPH + H+ (R01058, EC 1.2.1.9). Catalysed by glyceraldehyde-3-phosphate dehydrogenase (NADP+): 111403760.
  D-Fructose 6-phosphate <=> D-Fructose 1,6-bisphosphate. Diphosphate + D-Fructose 6-phosphate <=> Orthophosphate + D-Fructose 1,6-bisphosphate (R00764, EC 2.7.1.90). Catalysed by diphosphate-dependent phosphofructokinase: 111373992, 111376081, 111387415, 111389596, 111396744, 111407176.
  D-Ribose 5-phosphate <=> 5-Phospho-alpha-D-ribose 1-diphosphate. ATP + D-Ribose 5-phosphate <=> AMP + 5-Phospho-alpha-D-ribose 1-diphosphate (R01049, EC 2.7.6.1). Catalysed by ribose-phosphate pyrophosphokinase: 111382020, 111393910, 111411608.
  L-Pipecolate <=> (S)-2,3,4,5-Tetrahydropyridine-2-carboxylate. L-Pipecolate + Oxygen <=> (S)-2,3,4,5-Tetrahydropyridine-2-carboxylate + Hydrogen peroxide (R02204, EC 1.5.3.7). Catalysed by sarcosine oxidase / L-pipecolate oxidase: 111378202, 111393186, 111393188.
  L-2-Aminoadipate 6-semialdehyde <=> L-2-Aminoadipate. L-2-Aminoadipate 6-semialdehyde + NAD+ + H2O <=> L-2-Aminoadipate + NADH + H+ (R03102, EC 1.2.1.31). Catalysed by aldehyde dehydrogenase family 7 member A1: 111402278.
  L-2-Aminoadipate 6-semialdehyde <=> L-2-Aminoadipate. L-2-Aminoadipate 6-semialdehyde + NADP+ + H2O <=> L-2-Aminoadipate + NADPH + H+ (R03103, EC 1.2.1.31). Catalysed by aldehyde dehydrogenase family 7 member A1: 111402278.
  L-Serine <=> O-Acetyl-L-serine. L-Serine + Acetyl-CoA <=> O-Acetyl-L-serine + CoA (R00586, EC 2.3.1.30). Catalysed by serine O-acetyltransferase: 111367056, 111384422, 111385738, 111395834, 111396113, 111402404, 111410106.
  Hydrogen sulfide + O-Acetyl-L-serine <=> Acetate + L-Cysteine. O-Acetyl-L-serine + Hydrogen sulfide <=> L-Cysteine + Acetate (R00897, EC 2.5.1.47). Catalysed by cysteine synthase: 111368416, 111371426, 111376850, 111377386, 111378737, 111380191, 111391487, 111393579, 111403090, 111403091; L-3-cyanoalanine synthase/ cysteine synthase: 111390009.
  L-Serine <=> 5,10-Methylenetetrahydromethanopterin. L-Serine + 5,6,7,8-Tetrahydromethanopterin <=> 5,10-Methylenetetrahydromethanopterin + Glycine + H2O (R09099, EC 2.1.2.1). Catalysed by glycine hydroxymethyltransferase: 111371711, 111372617, 111381529, 111383402, 111385239, 111390838, 111393690, 111397761, 111404354, 111409073, 111411787.
  2-Phospho-D-glycerate <=> 3-Phospho-D-glycerate (R01518, EC 5.4.2.11, 5.4.2.12). Catalysed by 2,3-bisphosphoglycerate-dependent phosphoglycerate mutase: 111367517, 111386032, 111391082, 111408884; 2,3-bisphosphoglycerate-independent phosphoglycerate mutase: 111370397, 111384008, 111412289; 2,3-bisphosphoglycerate-dependent phosphoglycerate mutase: 111365852, 111410352.
  alpha-D-Glucose 6-phosphate <=> beta-D-Fructose 6-phosphate (R02740, EC 5.3.1.9). Catalysed by glucose-6-phosphate isomerase: 111389042, 111394542, 111408935.
  Homogentisate <=> 4-Maleylacetoacetate. Homogentisate + Oxygen <=> 4-Maleylacetoacetate (R02519, EC 1.13.11.5). Catalysed by homogentisate 1,2-dioxygenase: 111370812, 111370813.
  4-Maleylacetoacetate <=> 4-Fumarylacetoacetate (R03181, EC 5.2.1.2). Catalysed by maleylacetoacetate isomerase: 111409795, 111409798, 111409799, 111409800, 111411101.
  3-Fumarylpyruvate <=> Fumarate + Pyruvate. 3-Fumarylpyruvate + H2O <=> Fumarate + Pyruvate (R01085, EC 3.7.1.5). Catalysed by acylpyruvate hydrolase: 111371490.
  Formate <=> CO2. Formate + NAD+ <=> H+ + CO2 + NADH (R00519, EC 1.17.1.9). Catalysed by formate dehydrogenase: 111392352.
  S-(Hydroxymethyl)glutathione <=> S-Formylglutathione. S-(Hydroxymethyl)glutathione + NAD+ <=> S-Formylglutathione + NADH + H+ (R06983, EC 1.1.1.284). Catalysed by S-(hydroxymethyl)glutathione dehydrogenase / alcohol dehydrogenase: 111374857, 111374858, 111393329, 111397554, 111399970, 111405827.
  S-Formylglutathione <=> Formate. S-Formylglutathione + H2O <=> Formate + Glutathione (R00527, EC 3.1.2.12). Catalysed by S-formylglutathione hydrolase: 111377977.
  D-Gluconic acid <=> 6-Phospho-D-gluconate. ATP + D-Gluconic acid <=> ADP + 6-Phospho-D-gluconate (R01737, EC 2.7.1.12). Catalysed by gluconokinase: 111395679.
  L-Aspartate 4-semialdehyde <=> (2S,4S)-4-Hydroxy-2,3,4,5-tetrahydrodipicolinate. L-Aspartate 4-semialdehyde + Pyruvate <=> (2S,4S)-4-Hydroxy-2,3,4,5-tetrahydrodipicolinate + H2O (R10147, EC 4.3.3.7). Catalysed by 4-hydroxy-tetrahydrodipicolinate synthase: 111373387, 111374210, 111411724.
  Xanthine <=> Urate. Xanthine + NAD+ + H2O <=> Urate + NADH + H+ (R02103, EC 1.17.1.4). Catalysed by xanthine dehydrogenase/oxidase: 111404472.
  Urate <=> 5-Hydroxyisourate. Urate + Oxygen + H2O <=> 5-Hydroxyisourate + Hydrogen peroxide (R02106, EC 1.7.3.3). Catalysed by urate oxidase: 111375160.
  Urea <=> HCO3- + Ammonia. Urea + 2 H2O <=> HCO3- + 2 Ammonia (R13420, EC 3.5.1.5). Catalysed by urease: 111378366.
  Ammonia <=> L-Glutamine. ATP + L-Glutamate + Ammonia <=> ADP + Orthophosphate + L-Glutamine (R00253, EC 6.3.1.2). Catalysed by glutamine synthetase: 111366370, 111371453, 111392122, 111393422, 111397164, 111401204, 111408686.
  (S)-Ureidoglycolate <=> Ammonia + CO2. (S)-Ureidoglycolate + H2O <=> Glyoxylate + 2 Ammonia + CO2 (R00469, EC 3.5.1.116). Catalysed by ureidoglycolate amidohydrolase: 111383584.
  Allantoate <=> (S)-Ureidoglycine. Allantoate + H2O <=> (S)-Ureidoglycine + Ammonia + CO2 (R02423, EC 3.5.3.9). Catalysed by allantoate deiminase: 111397836.
  (S)-Ureidoglycine <=> (S)-Ureidoglycolate. (S)-Ureidoglycine + H2O <=> (S)-Ureidoglycolate + Ammonia (R05554, EC 3.5.3.26). Catalysed by (S)-ureidoglycine aminohydrolase: 111372362.
  1,3,7-Trimethyluric acid <=> 3,6,8-Trimethylallantoin. 1,3,7-Trimethyluric acid + Oxygen + 2 H2O <=> 3,6,8-Trimethylallantoin + CO2 + Hydrogen peroxide (R07981, EC 1.7.3.3). Catalysed by urate oxidase: 111375160.
  Acrylic acid <=> Acrylamide. Acrylic acid + Ammonia <=> Acrylamide + H2O (R05551, EC 3.5.1.4). Catalysed by amidase: 111368633, 111383750, 111388519, 111411426.
  Sulfate <=> Adenylyl sulfate. ADP + Sulfate <=> Orthophosphate + Adenylyl sulfate (R00530, EC 2.7.7.5). Catalysed by sulfate adenylyltransferase (ADP) / adenylylsulfatase: 111399180.
  3'-Phosphoadenylyl sulfate <=> Adenylyl sulfate. 3'-Phosphoadenylyl sulfate + H2O <=> Adenylyl sulfate + Orthophosphate (R00508, EC 3.1.3.7). Catalysed by 3'(2'), 5'-bisphosphate nucleotidase: 111370570, 111370611, 111370756, 111383216; 3'(2'), 5'-bisphosphate nucleotidase / inositol polyphosphate 1-phosphatase: 111366828, 111397064.
  Sulfite <=> Sulfate. Sulfite + Oxygen + H2O <=> Sulfate + Hydrogen peroxide (R00533, EC 1.8.3.1). Catalysed by sulfite oxidase: 111365418, 111404245.
  Sulfite <=> Adenylyl sulfate. AMP + Sulfite + Glutathione disulfide <=> Adenylyl sulfate + 2 Glutathione (R05717, EC 1.8.4.9). Catalysed by adenylyl-sulfate reductase (glutathione): 111395949, 111395977, 111402425.
  O-Succinyl-L-homoserine + Hydrogen sulfide <=> L-Homocysteine + Succinate (R01288, EC 2.5.1.48). Catalysed by cystathionine gamma-synthase: 111372600, 111376297.
  S-Sulfanylglutathione <=> Sulfite. S-Sulfanylglutathione + Oxygen + H2O <=> Glutathione + Sulfite (R08678, EC 1.13.11.18). Catalysed by sulfur dioxygenase: 111383933, 111395588.
  Methanethiol <=> Hydrogen sulfide. Methanethiol + Oxygen + H2O <=> Hydrogen sulfide + Formaldehyde + Hydrogen peroxide (R01851, EC 1.8.3.4). Catalysed by methanethiol oxidase: 111397758.
  Thiosulfate <=> Sulfite. Thiosulfate + Cyanide ion <=> Sulfite + Thiocyanate (R01931, EC 2.8.1.1). Catalysed by thiosulfate/3-mercaptopyruvate sulfurtransferase: 111368566, 111387896, 111402387.
  D-Glucose 1-phosphate <=> UDP-glucose. UTP + D-Glucose 1-phosphate <=> Diphosphate + UDP-glucose (R00289, EC 2.7.7.64, 2.7.7.9). Catalysed by UTP--glucose-1-phosphate uridylyltransferase: 111397979, 111410431; UDP-sugar pyrophosphorylase: 111397495, 111408714.
  UDP-glucose <=> UDP-glucuronate. UDP-glucose + H2O + 2 NAD+ <=> UDP-glucuronate + 2 NADH + 2 H+ (R00286, EC 1.1.1.22). Catalysed by UDPglucose 6-dehydrogenase: 111367179, 111371758, 111372378, 111374558, 111374559, 111400914.
  O-Phospho-L-serine <=> L-Serine. O-Phospho-L-serine + H2O <=> L-Serine + Orthophosphate (R00582, EC 3.1.3.3). Catalysed by phosphoserine phosphatase: 111372187, 111402163.
  Ethanol <=> Acetaldehyde. Ethanol + NADP+ <=> Acetaldehyde + NADPH + H+ (R00746, EC 1.1.1.2). Catalysed by alcohol dehydrogenase (NADP+): 111365892, 111365893, 111366233, 111374761, 111403232.
  Ethanol <=> Acetaldehyde. Ethanol + NAD+ <=> Acetaldehyde + NADH + H+ (R00754, EC 1.1.1.1). Catalysed by alcohol dehydrogenase: 111371759, 111373593, 111377228; S-(hydroxymethyl)glutathione dehydrogenase / alcohol dehydrogenase: 111374857, 111374858, 111393329, 111397554, 111399970, 111405827; alcohol dehydrogenase class-P: 111372580, 111392595, 111402051.
  D-Fructose 1-phosphate <=> Glycerone phosphate. D-Fructose 1-phosphate <=> Glycerone phosphate + D-Glyceraldehyde (R02568, EC 4.1.2.13). Catalysed by fructose-bisphosphate aldolase, class I: 111369275, 111369437, 111377341, 111378620, 111383018, 111394571, 111410094, 111412098, 111412769.
  alpha-D-Glucose <=> beta-D-Glucose (R01602, EC 5.1.3.3). Catalysed by aldose 1-epimerase: 111367962, 111368034, 111400875, 111402442, 111405231.
  beta-D-Glucose <=> beta-D-Glucose 6-phosphate. ATP + beta-D-Glucose <=> ADP + beta-D-Glucose 6-phosphate (R01600, EC 2.7.1.1). Catalysed by hexokinase: 111366501, 111376020, 111391695, 111392003, 111399420, 111401279, 111407843, 111408546, 111411893.
  alpha-D-Glucose <=> alpha-D-Glucose 6-phosphate. ATP + alpha-D-Glucose <=> ADP + alpha-D-Glucose 6-phosphate (R01786, EC 2.7.1.1). Catalysed by hexokinase: 111366501, 111376020, 111391695, 111392003, 111399420, 111401279, 111407843, 111408546, 111411893.
  D-Glucose 1-phosphate <=> alpha-D-Glucose 6-phosphate (R00959, EC 5.4.2.2). Catalysed by phosphoglucomutase: 111374602, 111403905.
  Benzoyl phosphate <=> Benzoate. Benzoyl phosphate + H2O <=> Benzoate + Orthophosphate (R01421, EC 3.6.1.7). Catalysed by acylphosphatase: 111388046.
  D-Glucuronate <=> D-Glucuronate 1-phosphate. ATP + D-Glucuronate <=> ADP + D-Glucuronate 1-phosphate (R01476, EC 2.7.1.43). Catalysed by glucuronokinase: 111378060.
  D-Glucuronate 1-phosphate <=> UDP-glucuronate. UTP + D-Glucuronate 1-phosphate <=> Diphosphate + UDP-glucuronate (R01381, EC 2.7.7.64). Catalysed by UDP-sugar pyrophosphorylase: 111397495, 111408714.
  Pyridoxine <=> Pyridoxal. Pyridoxine + NADP+ <=> Pyridoxal + NADPH + H+ (R01708, EC 1.1.1.65). Catalysed by pyridoxine 4-dehydrogenase: 111367725.
  Pyridoxamine <=> Pyridoxal. Pyridoxamine + H2O + Oxygen <=> Pyridoxal + Ammonia + Hydrogen peroxide (R01710, EC 1.4.3.5). Catalysed by pyridoxamine 5'-phosphate oxidase: 111410401; pyridoxal 5'-phosphate synthase / NAD(P)H-hydrate epimerase: 111387597, 111387599, 111400456.
  Pyridoxine <=> Pyridoxal. Pyridoxine + Oxygen <=> Pyridoxal + Hydrogen peroxide (R01711, EC 1.4.3.5). Catalysed by pyridoxamine 5'-phosphate oxidase: 111410401; pyridoxal 5'-phosphate synthase / NAD(P)H-hydrate epimerase: 111387597, 111387599, 111400456.
  L-Homoserine <=> O-Phospho-L-homoserine. ATP + L-Homoserine <=> ADP + O-Phospho-L-homoserine (R01771, EC 2.7.1.39). Catalysed by homoserine kinase: 111374176.
  O-Phospho-L-homoserine <=> L-Threonine. O-Phospho-L-homoserine + H2O <=> L-Threonine + Orthophosphate (R01466, EC 4.2.3.1). Catalysed by threonine synthase: 111366346, 111374712, 111401507.
  L-Threonine <=> Glycine. L-Threonine <=> Glycine + Acetaldehyde (R00751, EC 4.1.2.48). Catalysed by threonine aldolase: 111398177, 111405997.
  L-Homoserine <=> L-Aspartate 4-semialdehyde. L-Homoserine + NAD+ <=> L-Aspartate 4-semialdehyde + NADH + H+ (R01773, EC 1.1.1.3). Catalysed by bifunctional aspartokinase / homoserine dehydrogenase 1: 111367325, 111409127.
  L-Homoserine <=> L-Aspartate 4-semialdehyde. L-Homoserine + NADP+ <=> L-Aspartate 4-semialdehyde + NADPH + H+ (R01775, EC 1.1.1.3). Catalysed by bifunctional aspartokinase / homoserine dehydrogenase 1: 111367325, 111409127.
  Pectin <=> Pectate. Pectin + n H2O <=> n Methanol + Pectate (R02362, EC 3.1.1.11). Catalysed by pectinesterase: 111366427, 111366821, 111371494, 111372827, 111373189, 111373912, 111373913, 111373914, 111373916, 111374323, 111374325, 111375908, 111375956, 111376255, 111379884, 111379954, 111381746, 111381818, 111382924, 111384474, 111386535, 111387230, 111388508, 111399422, 111400880, 111402506, 111403367, 111403739, 111403817, 111403923, 111403925, 111405079, 111405716, 111406960, 111407851, 111408081, 111411811, 111412383.
  Pectate <=> Digalacturonate. Pectate + H2O <=> Digalacturonate + Pectate (R02360, EC 3.2.1.15). Catalysed by polygalacturonase: 111365870, 111373179, 111375232, 111376471, 111376982, 111377599, 111377600, 111377603, 111379647, 111379649, 111379650, 111379660, 111387244, 111388636, 111390756, 111391048, 111395349, 111395350, 111396322, 111396324, 111396325, 111396326, 111396557, 111397788, 111398258, 111399811, 111400385, 111404904, 111404951, 111408218, 111410020, 111411683.
  Digalacturonate <=> D-Galacturonate. Digalacturonate + H2O <=> 2 D-Galacturonate (R07413, EC 3.2.1.67). Catalysed by galacturan 1,4-alpha-galacturonidase: 111368446, 111372447, 111381744, 111388343, 111389258, 111389264, 111391534, 111396447, 111399250, 111400617, 111400619, 111404918.
  Pectate <=> 4-(4-Deoxy-alpha-D-gluc-4-enuronosyl)-D-galacturonate. Pectate <=> 4-(4-Deoxy-alpha-D-gluc-4-enuronosyl)-D-galacturonate + Pectate (R02361, EC 4.2.2.2). Catalysed by pectate lyase: 111365266, 111366163, 111366450, 111367050, 111367127, 111372210, 111372517, 111375537, 111377512, 111378857, 111379453, 111379546, 111380011, 111380601, 111386619, 111388342, 111389156, 111389222, 111392074, 111395944, 111399605, 111400715, 111400823, 111405311, 111405437, 111405818, 111406298.
  (S)-Lactate <=> Pyruvate. (S)-Lactate + NAD+ <=> Pyruvate + NADH + H+ (R00703, EC 1.1.1.27). Catalysed by L-lactate dehydrogenase: 111384805, 111398438.
  6-Hydroxyhexanoic acid <=> Adipate semialdehyde. 6-Hydroxyhexanoic acid + NADP+ <=> Adipate semialdehyde + NADPH + H+ (R05231, EC 1.1.1.2). Catalysed by alcohol dehydrogenase (NADP+): 111365892, 111365893, 111366233, 111374761, 111403232.
  LL-2,6-Diaminoheptanedioate <=> meso-2,6-Diaminoheptanedioate (R02735, EC 5.1.1.7). Catalysed by diaminopimelate epimerase: 111382398.
  meso-2,6-Diaminoheptanedioate <=> L-Lysine. meso-2,6-Diaminoheptanedioate <=> L-Lysine + CO2 (R00451, EC 4.1.1.20). Catalysed by diaminopimelate decarboxylase: 111394586, 111412623.
  3-Hydroxy-3-(4-methylpent-3-en-1-yl)glutaryl-CoA <=> 7-Methyl-3-oxo-6-octenoyl-CoA. 3-Hydroxy-3-(4-methylpent-3-en-1-yl)glutaryl-CoA <=> 7-Methyl-3-oxo-6-octenoyl-CoA + Acetate (R08090, EC 4.1.3.4). Catalysed by hydroxymethylglutaryl-CoA lyase: 111403183, 111411913.
  O-Phospho-L-serine <=> 3-Phosphonooxypyruvate. O-Phospho-L-serine + 2-Oxoglutarate <=> 3-Phosphonooxypyruvate + L-Glutamate (R04173, EC 2.6.1.52). Catalysed by phosphoserine aminotransferase: 111381890, 111402007.
  2,3,4,5-Tetrahydrodipicolinate <=> (2S,4S)-4-Hydroxy-2,3,4,5-tetrahydrodipicolinate. 2,3,4,5-Tetrahydrodipicolinate + NAD+ + H2O <=> (2S,4S)-4-Hydroxy-2,3,4,5-tetrahydrodipicolinate + NADH + H+ (R04198, EC 1.17.1.8). Catalysed by 4-hydroxy-tetrahydrodipicolinate reductase: 111368741, 111402326.
  2,3,4,5-Tetrahydrodipicolinate <=> (2S,4S)-4-Hydroxy-2,3,4,5-tetrahydrodipicolinate. 2,3,4,5-Tetrahydrodipicolinate + NADP+ + H2O <=> (2S,4S)-4-Hydroxy-2,3,4,5-tetrahydrodipicolinate + NADPH + H+ (R04199, EC 1.17.1.8). Catalysed by 4-hydroxy-tetrahydrodipicolinate reductase: 111368741, 111402326.
  Chloroacetaldehyde <=> Chloroacetic acid. Chloroacetaldehyde + NAD+ + H2O <=> Chloroacetic acid + NADH + H+ (R05286, EC 1.2.1.3). Catalysed by aldehyde dehydrogenase (NAD+): 111372266, 111373345, 111373362, 111381845, 111381851, 111392504, 111398887, 111401958, 111402050, 111405286, 111408706, 111411880.
  trans-3-Chloro-2-propene-1-ol <=> trans-3-Chloroallyl aldehyde. trans-3-Chloro-2-propene-1-ol + NAD+ <=> trans-3-Chloroallyl aldehyde + NADH + H+ (R05233, EC 1.1.1.1). Catalysed by alcohol dehydrogenase: 111371759, 111373593, 111377228; S-(hydroxymethyl)glutathione dehydrogenase / alcohol dehydrogenase: 111374857, 111374858, 111393329, 111397554, 111399970, 111405827.
  trans-3-Chloroallyl aldehyde <=> trans-3-Chloroacrylic acid. trans-3-Chloroallyl aldehyde + H2O <=> trans-3-Chloroacrylic acid + 2 H+ (R05237, EC 1.2.1.3). Catalysed by aldehyde dehydrogenase (NAD+): 111372266, 111373345, 111373362, 111381845, 111381851, 111392504, 111398887, 111401958, 111402050, 111405286, 111408706, 111411880.
  cis-3-Chloro-2-propene-1-ol <=> cis-3-Chloroallyl aldehyde. cis-3-Chloro-2-propene-1-ol + NAD+ <=> cis-3-Chloroallyl aldehyde + NADH + H+ (R05234, EC 1.1.1.1). Catalysed by alcohol dehydrogenase: 111371759, 111373593, 111377228; S-(hydroxymethyl)glutathione dehydrogenase / alcohol dehydrogenase: 111374857, 111374858, 111393329, 111397554, 111399970, 111405827.
  cis-3-Chloroallyl aldehyde <=> cis-3-Chloroacrylic acid. cis-3-Chloroallyl aldehyde + H2O <=> cis-3-Chloroacrylic acid + 2 H+ (R05238, EC 1.2.1.3). Catalysed by aldehyde dehydrogenase (NAD+): 111372266, 111373345, 111373362, 111381845, 111381851, 111392504, 111398887, 111401958, 111402050, 111405286, 111408706, 111411880.
  1-Hydroxymethylnaphthalene <=> 1-Naphthaldehyde. 1-Hydroxymethylnaphthalene + NAD+ <=> 1-Naphthaldehyde + NADH + H+ (R06917, EC 1.1.1.1). Catalysed by alcohol dehydrogenase: 111371759, 111373593, 111377228; S-(hydroxymethyl)glutathione dehydrogenase / alcohol dehydrogenase: 111374857, 111374858, 111393329, 111397554, 111399970, 111405827.
  (2-Naphthyl)methanol <=> 2-Naphthaldehyde. (2-Naphthyl)methanol + NAD+ <=> 2-Naphthaldehyde + NADH + H+ (R06927, EC 1.1.1.1). Catalysed by alcohol dehydrogenase: 111371759, 111373593, 111377228; S-(hydroxymethyl)glutathione dehydrogenase / alcohol dehydrogenase: 111374857, 111374858, 111393329, 111397554, 111399970, 111405827.
  2-Phenylacetamide <=> Phenylacetic acid. 2-Phenylacetamide + H2O <=> Phenylacetic acid + Ammonia (R02540, EC 3.5.1.4). Catalysed by amidase: 111368633, 111383750, 111388519, 111411426.
  Benzamide <=> Benzoate. Benzamide + H2O <=> Benzoate + Ammonia (R05590, EC 3.5.1.4). Catalysed by amidase: 111368633, 111383750, 111388519, 111411426.
  (R)-Lactate <=> Methylglyoxal. (R)-Lactate <=> Methylglyoxal + H2O (R09796, EC 4.2.1.130). Catalysed by D-lactate dehydratase: 111378094, 111401220.

Other genes on the map:
  111367915: isoprenylcysteine alpha-carbonyl methylesterase ICME [K15889; EC 3.1.1.-]
  111389478: probable isoprenylcysteine alpha-carbonyl methylesterase ICMEL2 isoform X1 [K15889; EC 3.1.1.-]

Modules complete in this genome:
  Pentose phosphate pathway (Pentose phosphate cycle) (M00004)
  Pentose phosphate pathway, oxidative phase, glucose-6P => ribulose-5P (M00006)
  Pentose phosphate pathway, non-oxidative phase, fructose-6P => ribose-5P (M00007)
  C4-dicarboxylic acid cycle, phosphoenolpyruvate carboxykinase type (M00170)
  C4-dicarboxylic acid cycle, NAD - malic enzyme type (M00171)
  C4-dicarboxylic acid cycle, NADP - malic enzyme type (M00172)
  Assimilatory nitrate reduction, nitrate => ammonia (M00531)
  CAM (Crassulacean acid metabolism), dark (M00168)
  Reductive pentose phosphate cycle (Calvin cycle) (M00165)
  CAM (Crassulacean acid metabolism), light (M00169)
